EctoFastaAA_SEED_model (natJimenez/eukaryo_methods): long-chain fatty acid activation
Organism: an organism or community that the file does not name
9 reactions and 5 genes.
The model file names no subsystems; reactions are grouped by the subsystem or pathway that their identifiers have in BiGG, VMH, KEGG or MetaCyc, so a group may be only a fragment of its pathway.

- ATP + CoA + Myristic acid → PPi + AMP + H+ + Myristoyl-CoA in the stroma_0. acyl coenzyme A ligase d0 (EC 6.2.1.3), encoded by CBJ32681.1 or CBJ25686.1 or CBJ33606.1 or CBN78354.1 or CBN78045.1.
- ATP + CoA + Myristic acid → PPi + AMP + H+ + Myristoyl-CoA in the endoplasmic_Reticulum_0. acyl coenzyme A ligase r0 (EC 6.2.1.3), encoded by CBN78354.1 or CBN78045.1 or CBJ33606.1 or CBJ25686.1 or CBJ32681.1.
- ATP + CoA + Myristic acid → PPi + AMP + H+ + Myristoyl-CoA in the peroxisome_0. acyl coenzyme A ligase x0 (EC 6.2.1.3), encoded by CBJ32681.1 or CBJ25686.1 or CBJ33606.1 or CBN78354.1 or CBN78045.1.
- ATP + CoA + ocdca → PPi + AMP + H+ + strcoa in the stroma_0. acyl coenzyme A ligase d0 (EC 6.2.1.3), encoded by CBN78354.1 or CBN78045.1 or CBJ33606.1 or CBJ25686.1 or CBJ32681.1.
- ATP + CoA + ocdca → PPi + AMP + H+ + strcoa in the endoplasmic_Reticulum_0. acyl coenzyme A ligase r0 (EC 6.2.1.3), encoded by CBJ32681.1 or CBJ33606.1 or CBJ25686.1 or CBN78045.1 or CBN78354.1.
- ATP + CoA + ocdca → PPi + AMP + H+ + strcoa in the peroxisome_0. acyl coenzyme A ligase x0 (EC 6.2.1.3), encoded by CBJ32681.1 or CBN78354.1 or CBN78045.1 or CBJ25686.1 or CBJ33606.1.
- ATP + CoA + Docosanoate → PPi + AMP + H+ + Behenoyl-CoA in the stroma_0. acyl coenzyme A ligase d0 (EC 6.2.1.3), encoded by CBJ33606.1 or CBJ25686.1 or CBN78045.1 or CBN78354.1 or CBJ32681.1.
- ATP + CoA + Docosanoate → PPi + AMP + H+ + Behenoyl-CoA in the endoplasmic_Reticulum_0. acyl coenzyme A ligase r0 (EC 6.2.1.3), encoded by CBJ32681.1 or CBJ33606.1 or CBJ25686.1 or CBN78045.1 or CBN78354.1.
- ATP + CoA + Docosanoate → PPi + AMP + H+ + Behenoyl-CoA in the peroxisome_0. acyl coenzyme A ligase x0 (EC 6.2.1.3), encoded by CBJ33606.1 or CBJ25686.1 or CBN78354.1 or CBN78045.1 or CBJ32681.1.

Genes: CBJ32681.1, CBJ25686.1, CBJ33606.1, CBN78354.1, CBN78045.1